One subsystem of blankName (saracardoso/Metabolic_Models), a genome-scale metabolic model of Homo sapiens: 29 reactions and 61 genes.

1. MAR02439, EC 1.13.11.45
   linoleate + O2 => 11-HpODE  (cytosol)
   Evidence: PMID 11686005

2. MAR02440, EC 1.13.11.12, 1.13.11.33
   linoleate + O2 => 13(S)-HPODE  (cytosol)
   Genes: ALOX15 or ALOX15B

3. MAR02441, EC 1.11.1.9
   13(S)-HPODE + H+ + NADPH => 13(S)-HODE + H2O + NADP+  (cytosol)
   Genes: GPX7 or PRDX6 or GPX8 or GPX4 or GPX2 or GPX6 or GPX3 or GPX5 or GPX1

4. MAR02442
   13(S)-HPODE + H2O => 4-hydroperoxy-2-nonenal + nonanoic acid  (cytosol)
   Evidence: PMID 11408659, 11686005 Closed in the default model.

5. MAR02453
   4-hydroperoxy-2-nonenal => 4-oxo-2-nonenal + H2O  (cytosol)
   Evidence: PMID 11408659, 11686005 Closed in the default model.

6. MAR02443
   13(S)-HPODE + ferricytochrome C + H+ <=> 13-oxy-radical-octadecadienoate + ferrocytochrome C + H2O  (cytosol)

7. MAR02445
   12,13-epoxylinoleic acid-radical <=> 13-oxy-radical-octadecadienoate  (cytosol)
   Evidence: PMID 11742529

8. MAR02447
   12,13-epoxy-9-alkoxy-(10E)-octadecenoate + ferricytochrome C + H2O <=> 12,13-epoxy-9-hydroperoxy-(10E)-octadecenoate + ferrocytochrome C + H+  (cytosol)

9. MAR02446
   12,13-epoxy-9-hydroperoxy-(10E)-octadecenoate + monodehydroascorbate <=> 12,13-epoxylinoleic acid-radical + ascorbate + O2  (cytosol)
   Evidence: PMID 11742529

10. MAR02455, EC 1.14.14.1
   H+ + linoleate + NADPH + O2 => 9(10)-EpOME + H2O + NADP+  (cytosol)
   Genes: CYP3A43 or CYP2D6 or CYP3A5 or CYP2C18 or CYP2E1 or CYP2J2 or CYP19A1 or CYP1B1 or CYP2C9 or CYP2C8 or CYP1A1 or CYP1A2 or CYP4B1 or CYP2U1 or CYP3A4 or CYP3A7 or CYP2C19 or CYP2S1 or CYP4F11 or CYP4Z1 or CYP4F12 or CYP4X1 or CYP4F8 or CYP2B6 or CYP2F1 or CYP2A13 or CYP2A7 or CYP2A6

11. MAR02459, EC 3.3.2.9, 3.3.2.10
   9(10)-EpOME + H2O <=> 9,10-hydroxyoctadec-12(Z)-enoate  (cytosol)
   Genes: EPHX2 or EPHX1
   Evidence: PMID 10933884

12. MAR02463, EC 2.4.1.17
   10-hydroxy-octadec-(12Z)-enoate-9-beta-D-glucuronide + H+ + UDP <=> 9,10-hydroxyoctadec-12(Z)-enoate + UDP-glucuronate  (cytosol)
   Genes: UGT2B10 or UGT2A3 or UGT2B28 or UGT3A1 or UGT2B4 or UGT1A6 or UGT3A2 or UGT2B7 or UGT2A1 or UGT2B15 or UGT2B17 or UGT2B11 or UGT1A5 or UGT1A9 or UGT1A1 or UGT1A8 or UGT1A10 or UGT1A3 or UGT1A7 or UGT1A4
   Evidence: PMID 10933884

13. MAR02467, EC 2.4.1.17
   12,13-hydroxyoctadec-9(z)-enoate + UDP-glucuronate <=> 12-hydroxy-13-O-D-glucuronoside-octadec-(9Z)-enoate + H+ + UDP  (cytosol)
   Genes: UGT2B10 or UGT2A3 or UGT2B28 or UGT3A1 or UGT2B4 or UGT1A6 or UGT3A2 or UGT2B7 or UGT2A1 or UGT2B15 or UGT2B17 or UGT2B11 or UGT1A5 or UGT1A9 or UGT1A1 or UGT1A8 or UGT1A10 or UGT1A3 or UGT1A7 or UGT1A4
   Evidence: PMID 10933884

14. MAR02469, EC 2.4.1.17
   12,13-hydroxyoctadec-9(z)-enoate + UDP-glucuronate <=> 12-O-D-glucuronoside-13-hydroxyoctadec-(9Z)-enoate + H+ + UDP  (cytosol)
   Genes: UGT2B10 or UGT2A3 or UGT2B28 or UGT3A1 or UGT2B4 or UGT1A6 or UGT3A2 or UGT2B7 or UGT2A1 or UGT2B15 or UGT2B17 or UGT2B11 or UGT1A5 or UGT1A9 or UGT1A1 or UGT1A8 or UGT1A10 or UGT1A3 or UGT1A7 or UGT1A4
   Evidence: PMID 10933884

15. MAR02456, EC 1.14.14.1
   H+ + linoleate + NADPH + O2 => 9(10)-EpOME + H2O + NADP+  (endoplasmic reticulum)
   Genes: CYP3A43 or CYP2D6 or CYP3A5 or CYP2C18 or CYP2E1 or CYP2J2 or CYP19A1 or CYP1B1 or CYP2C9 or CYP2C8 or CYP1A1 or CYP1A2 or CYP4B1 or CYP2U1 or CYP3A4 or CYP3A7 or CYP2C19 or CYP2S1 or CYP4F11 or CYP4Z1 or CYP4F12 or CYP4X1 or CYP4F8 or CYP2B6 or CYP2F1 or CYP2A13 or CYP2A7 or CYP2A6

16. MAR02460, EC 3.3.2.9, 3.3.2.10
   9(10)-EpOME + H2O <=> 9,10-hydroxyoctadec-12(Z)-enoate  (endoplasmic reticulum)
   Genes: EPHX2 or EPHX1
   Evidence: PMID 10933884

17. MAR02464, EC 2.4.1.17
   9,10-hydroxyoctadec-12(Z)-enoate + UDP-glucuronate => 10-hydroxy-octadec-(12Z)-enoate-9-beta-D-glucuronide + H+ + UDP  (endoplasmic reticulum)
   Genes: UGT2B10 or UGT2A3 or UGT2B28 or UGT3A1 or UGT2B4 or UGT1A6 or UGT3A2 or UGT2B7 or UGT2A1 or UGT2B15 or UGT2B17 or UGT2B11 or UGT1A5 or UGT1A9 or UGT1A1 or UGT1A8 or UGT1A10 or UGT1A3 or UGT1A7 or UGT1A4
   Evidence: PMID 10933884

18. MAR02457, EC 1.14.14.1
   H+ + linoleate + NADPH + O2 => 12(13)-EpOME + H2O + NADP+  (cytosol)
   Genes: CYP3A43 or CYP2D6 or CYP3A5 or CYP2C18 or CYP2E1 or CYP2J2 or CYP19A1 or CYP1B1 or CYP2C9 or CYP2C8 or CYP1A1 or CYP1A2 or CYP4B1 or CYP2U1 or CYP3A4 or CYP3A7 or CYP2C19 or CYP2S1 or CYP4F11 or CYP4Z1 or CYP4F12 or CYP4X1 or CYP4F8 or CYP2B6 or CYP2F1 or CYP2A13 or CYP2A7 or CYP2A6

19. MAR02465, EC 3.3.2.9, 3.3.2.10
   12(13)-EpOME + H2O <=> 12,13-hydroxyoctadec-9(z)-enoate  (cytosol)
   Genes: EPHX2 or EPHX1
   Evidence: PMID 10933884

20. MAR02458, EC 1.14.14.1
   H+ + linoleate + NADPH + O2 => 12(13)-EpOME + H2O + NADP+  (endoplasmic reticulum)
   Genes: CYP3A43 or CYP2D6 or CYP3A5 or CYP2C18 or CYP2E1 or CYP2J2 or CYP19A1 or CYP1B1 or CYP2C9 or CYP2C8 or CYP1A1 or CYP1A2 or CYP4B1 or CYP2U1 or CYP3A4 or CYP3A7 or CYP2C19 or CYP2S1 or CYP4F11 or CYP4Z1 or CYP4F12 or CYP4X1 or CYP4F8 or CYP2B6 or CYP2F1 or CYP2A13 or CYP2A7 or CYP2A6

21. MAR02466, EC 3.3.2.9, 3.3.2.10
   12(13)-EpOME + H2O <=> 12,13-hydroxyoctadec-9(z)-enoate  (endoplasmic reticulum)
   Genes: EPHX2 or EPHX1
   Evidence: PMID 10933884

22. MAR02468, EC 2.4.1.17
   12,13-hydroxyoctadec-9(z)-enoate + UDP-glucuronate => 12-hydroxy-13-O-D-glucuronoside-octadec-(9Z)-enoate + H+ + UDP  (endoplasmic reticulum)
   Genes: UGT2B10 or UGT2A3 or UGT2B28 or UGT3A1 or UGT2B4 or UGT1A6 or UGT3A2 or UGT2B7 or UGT2A1 or UGT2B15 or UGT2B17 or UGT2B11 or UGT1A5 or UGT1A9 or UGT1A1 or UGT1A8 or UGT1A10 or UGT1A3 or UGT1A7 or UGT1A4
   Evidence: PMID 10933884

23. MAR02470, EC 2.4.1.17
   12,13-hydroxyoctadec-9(z)-enoate + UDP-glucuronate => 12-O-D-glucuronoside-13-hydroxyoctadec-(9Z)-enoate + H+ + UDP  (endoplasmic reticulum)
   Genes: UGT2B10 or UGT2A3 or UGT2B28 or UGT3A1 or UGT2B4 or UGT1A6 or UGT3A2 or UGT2B7 or UGT2A1 or UGT2B15 or UGT2B17 or UGT2B11 or UGT1A5 or UGT1A9 or UGT1A1 or UGT1A8 or UGT1A10 or UGT1A3 or UGT1A7 or UGT1A4
   Evidence: PMID 10933884

24. MAR02449
   12,13-epoxy-9-alkoxy-(10E)-octadecenoate + H2O => 9,10-12,13-diepoxy-octadecanoate + hydroxide  (cytosol)
   Evidence: PMID 11686005, 11408659

25. MAR02450
   9,10-12,13-diepoxy-octadecanoate + O2 => 1-hydroperoxy-8-carboxyoctyl-3,4-epoxynon-(2E)-enyl-ether  (cytosol)
   Evidence: PMID 11686005, 11408659

26. MAR02451
   1-hydroperoxy-8-carboxyoctyl-3,4-epoxynon-(2E)-enyl-ether => 4-oxo-2-nonenal + azelaic acid + 3 H+  (cytosol)
   Evidence: PMID 11686005, 11408659 Closed in the default model.

27. MAR02452
   1-hydroperoxy-8-carboxyoctyl-3,4-epoxynon-(2E)-enyl-ether <=> 3,4-epoxynonanal + azelaic acid + H+  (cytosol)
   Evidence: PMID 11686005, 11408659

28. MAR02454
   3,4-epoxynonanal <=> 4-hydroxy-2-nonenal  (cytosol)
   Evidence: PMID 11686005, 11408659

29. RE3410C, EC 4.2.1.17
   9,10-12,13-diepoxy-octadecanoate => 12,13-epoxy-9-alkoxy-(10E)-octadecenoate + H+  (cytosol)
   Evidence: PMID 11408659, 11686005 Closed in the default model.

Genes: ALOX15, ALOX15B, GPX7, PRDX6, GPX8, GPX4, GPX2, GPX6, GPX3, GPX5, GPX1, CYP3A43, CYP2D6, CYP3A5, CYP2C18, CYP2E1, CYP2J2, CYP19A1, CYP1B1, CYP2C9, CYP2C8, CYP1A1, CYP1A2, CYP4B1, CYP2U1, CYP3A4, CYP3A7, CYP2C19, CYP2S1, CYP4F11, CYP4Z1, CYP4F12, CYP4X1, CYP4F8, CYP2B6, CYP2F1, CYP2A13, CYP2A7, CYP2A6, EPHX2, EPHX1, UGT2B10, UGT2A3, UGT2B28, UGT3A1, UGT2B4, UGT1A6, UGT3A2, UGT2B7, UGT2A1, UGT2B15, UGT2B17, UGT2B11, UGT1A5, UGT1A9, UGT1A1, UGT1A8, UGT1A10, UGT1A3, UGT1A7, UGT1A4

Subsystem: Linoleate metabolism